Cardiolipin Biosynthesis CL(18:1(9Z)/18:1(9Z)/20:5(5Z,8Z,11Z,14Z,17Z)/22:6(4Z,7Z,10Z,13Z,16Z,19Z)) (SMP0652881)

Organism: Rattus norvegicus
Category: Metabolite Pathway / Metabolic

Summary:
Cardiolipin (CL) is an important component of the inner mitochondrial membrane where it constitutes about 20% of the total lipid composition. It is essential for the optimal function of numerous enzymes that are involved in mitochondrial energy metabolism (Wikipedia). Cardiolipin biosynthesis occurs mainly in the mitochondria, but there also exists an alternative synthesis route for CDP-diacylglycerol that takes place in the endoplasmic reticulum. This second route may supplement this pathway. All membrane-localized enzymes are coloured dark green in the image. First, dihydroxyacetone phosphate (or glycerone phosphate) from glycolysis is used by the cytosolic enzyme glycerol-3-phosphate dehydrogenase [NAD(+)] to synthesize sn-glycerol 3-phosphate. Second, the mitochondrial outer membrane enzyme glycerol-3-phosphate acyltransferase esterifies an acyl-group to the sn-1 position of sn-glycerol 3-phosphate to form 1-acyl-sn-glycerol 3-phosphate (lysophosphatidic acid or LPA). Third, the enzyme 1-acyl-sn-glycerol-3-phosphate acyltransferase converts LPA into phosphatidic acid (PA or 1,2-diacyl-sn-glycerol 3-phosphate) by esterifying an acyl-group to the sn-2 position of the glycerol backbone. PA is then transferred to the inner mitochondrial membrane to continue cardiolipin synthesis. Fourth, magnesium-dependent phosphatidate cytidylyltransferase catalyzes the conversion of PA into CDP-diacylglycerol. Fifth, CDP-diacylglycerol--glycerol-3-phosphate 3-phosphatidyltransferase synthesizes phosphatidylglycerophosphate (PGP). Sixth, phosphatidylglycerophosphatase and protein-tyrosine phosphatase dephosphorylates PGP to form phosphatidylglycerol (PG). Last, cardiolipin synthase catalyzes the synthesis of cardiolipin by transferring a phosphatidyl group from a second CDP-diacylglycerol to PG. It requires a divalent metal cation cofactor.

References:
PMID 15057822, PMID 22673903, PMID 15489334, PMID 15632090